Alanine, aspartate and glutamate metabolism in Acholeplasma oculi
Subsystem of KBase model GCF_000953195.1, a genome-scale metabolic model of Acholeplasma oculi. It holds 10 reactions and 7 genes.
The model file names no subsystems; reactions are grouped by the subsystem or pathway that their identifiers have in BiGG, VMH, KEGG or MetaCyc, so a group may be only a fragment of its pathway.

reaction | equation | compartment | EC | gene rule | PMID
L-Alanine:NAD+ oxidoreductase (deaminating) | H2O + NAD + L-Alanine ⇌ NADH + NH3 + Pyruvate + H+ | cytosol | 1.4.1.1 | VV22_RS01925 | -
N-Carbamoyl-L-aspartate amidohydrolase | CO2 + NH3 + L-Aspartate → H2O + 2 H+ + N-Carbamoyl-L-aspartate | cytosol | 3.5.1.7 | - | -
L-aspartate:L-glutamine amido-ligase (AMP-forming) | H2O + ATP + L-Aspartate + L-Glutamine → PPi + AMP + L-Glutamate + 2 H+ + L-Asparagine | cytosol | 6.3.5.4 | VV22_RS04000 | -
L-glutamine:D-fructose-6-phosphate isomerase (deaminating) | L-Glutamine + D-fructose-6-phosphate ⇌ L-Glutamate + D-Glucosamine phosphate | cytosol | 2.6.1.16 | VV22_RS02130 | -
L-Glutamate:ammonia ligase (ADP-forming) | ATP + NH3 + L-Glutamate → ADP + Phosphate + L-Glutamine + H+ | cytosol | 6.3.1.2 | VV22_RS02030 | -
L-Glutamine amidohydrolase | H2O + L-Glutamine → NH3 + L-Glutamate | cytosol | 3.5.1.2, 3.5.1.38, 6.3.5.4 | VV22_RS03475 | -
L-Glutamate:NADP+ oxidoreductase (deaminating) | H2O + NADP + L-Glutamate ⇌ NADPH + NH3 + 2-Oxoglutarate + H+ | cytosol | 1.4.1.3, 1.4.1.4 | VV22_RS01970 | -
L-Aspartate:2-oxoglutarate aminotransferase | 2-Oxoglutarate + L-Aspartate ⇌ L-Glutamate + Oxaloacetate | cytosol | 2.6.1.1 | VV22_RS07160 | -
(S)-1-pyrroline-5-carboxylate:NAD+ oxidoreductase | NADH + L-Glutamate + H+ → 2 H2O + NAD + 1-Pyrroline-5-carboxylate | cytosol | 1.5.1.12 | - | -
L-glutamate 1-carboxy-lyase (4-aminobutanoate-forming) | L-Glutamate + H+ → CO2 + GABA | cytosol | 4.1.1.15 | - | -

Genes: VV22_RS04000, VV22_RS02130, VV22_RS02030, VV22_RS03475, VV22_RS01970, VV22_RS01925, VV22_RS07160